Transport in Bordetella holmesii
Subsystem of 35814.53 (emmamglass/ProbioticsAndWomensHealth), a genome-scale metabolic model of Bordetella holmesii. It holds 39 reactions.
The model file names no subsystems; reactions are grouped by the subsystem or pathway that their identifiers have in BiGG, VMH, KEGG or MetaCyc, so a group may be only a fragment of its pathway.

- 2 H+ [extracellular] + 2 L-Histidine [extracellular] ⇌ 2 H+ [cytosol] + 2 L-Histidine [cytosol]. Cotransport of L-histidine and H+, no gene assigned.
- 2 NADPH [cytosol] + O2 [cytosol] + 14 H+ [cytosol] → 2 H2O [extracellular] + 2 NADP [cytosol] + 12 H+ [extracellular]. Light_rxn_1, no gene assigned.
- Thiamin [extracellular] + H2O [extracellular] + ATP [cytosol] → ADP [cytosol] + Phosphate [cytosol] + H+ [cytosol] + Thiamin [cytosol]. Thiamine Transport Via Abc System (EC 7.6.2.p), no gene assigned.
- Mg [extracellular] + H2O [extracellular] + ATP [cytosol] → ADP [cytosol] + Phosphate [cytosol] + H+ [cytosol] + Mg [cytosol]. Mg2+-Importing Atpase (EC 3.6.3.2, 7.2.2.m), no gene assigned.
- Oxaloacetate [extracellular] + 2 Na+ [extracellular] + H+ [extracellular] ⇌ CO2 [cytosol] + Pyruvate [cytosol] + 2 Na+ [cytosol]. Oxaloacetate Decarboxylase (na pump), no gene assigned.
- L-Tyrosine [extracellular] ⇌ L-Tyrosine [cytosol]. L-tyrosine transport via diffusion (extracellular to periplasm), no gene assigned.
- 2 Cl- [extracellular] + H+ [extracellular] ⇌ H+ [cytosol] + 2 Cl- [cytosol]. Chloride/Proton Antiport, no gene assigned.
- Trithionate [extracellular] + Ubiquinol-8 [extracellular] ⇌ Sulfite [cytosol] + H2S2O3 [cytosol] + Ubiquinone-8 [cytosol]. Trithionate Reductase, no gene assigned.
- PAN [extracellular] + H+ [extracellular] ⇌ H+ [cytosol] + PAN [cytosol]. Pantothenate Reversible Transport Via Proton Symport, no gene assigned.
- H+ [extracellular] + BIOT [extracellular] ⇌ H+ [cytosol] + BIOT [cytosol]. Biotin uptake, no gene assigned.
- 2 L-Methionine [extracellular] + 2 H+ [extracellular] ⇌ 2 L-Methionine [cytosol] + 2 H+ [cytosol]. Cotransport of L-methionine and H+, no gene assigned.
- Riboflavin [extracellular] ⇌ Riboflavin [cytosol]. Riboflavin permease, no gene assigned.
- Co2+ [extracellular] + H2O [extracellular] + ATP [cytosol] ⇌ ADP [cytosol] + Phosphate [cytosol] + H+ [cytosol] + Co2+ [cytosol]. Rxnbwi-115367.Ce, no gene assigned.
- L-Tryptophan [extracellular] ⇌ L-Tryptophan [cytosol]. tryptophan uptake, no gene assigned.
- 2 L-Phenylalanine [extracellular] + 2 H+ [extracellular] ⇌ 2 L-Phenylalanine [cytosol] + 2 H+ [cytosol]. Cotransport of L-phenylalanine and H+, no gene assigned.
- Mn2+ [extracellular] + H2O [extracellular] + ATP [cytosol] ⇌ Mn2+ [cytosol] + ADP [cytosol] + Phosphate [cytosol] + H+ [cytosol]. Abc-Type Manganese Permease Complex (EC 3.6.3.35, 3.A.1.15.-, 7.2.2.c), no gene assigned.
- H+ [extracellular] + Nitrite [extracellular] + 3 Ubiquinol-8 [extracellular] → 2 H2O [cytosol] + NH3 [cytosol] + 3 Ubiquinone-8 [cytosol]. nitrite Reductase (Ubiquinole-8, periplasm), no gene assigned.
- 3 ADP [cytosol] + 3 Phosphate [extracellular] + 14 H+ [extracellular] ⇌ 3 H2O [cytosol] + 3 ATP [cytosol] + 11 H+ [cytosol]. Light_rxn_2, no gene assigned.
- Ca2+ [extracellular] ⇌ Ca2+ [cytosol]. calcium (Ca+2) transport via diffusion (extracellular to periplasm), no gene assigned.
- Citrulline [extracellular] ⇌ Citrulline [cytosol]. TRANS-RXN-227.cm, no gene assigned.
- Pyridoxol [extracellular] ⇌ Pyridoxol [cytosol]. Vitamin B6 Transport (Plasma Membrane), no gene assigned.
- Thyminose [extracellular] + H2O [extracellular] + ATP [cytosol] → ADP [cytosol] + Phosphate [cytosol] + H+ [cytosol] + Thyminose [cytosol]. Monosaccharide-Transporting Atpase (EC 3.6.3.17), no gene assigned.
- Thyminose [extracellular] ⇌ Thyminose [cytosol]. Trans-Rxnavi-26433.Ce.Brachyexp.2-Deoxyribose_2-Deoxyribose, no gene assigned.
- L-Valine [extracellular] + H2O [extracellular] + ATP [cytosol] → ADP [cytosol] + Phosphate [cytosol] + H+ [cytosol] + L-Valine [cytosol]. Nonpolar-Amino-Acid-Transporting Atpase (EC 3.6.3.22), no gene assigned.
- 2 H+ [extracellular] + 2 L-Leucine [extracellular] ⇌ 2 H+ [cytosol] + 2 L-Leucine [cytosol]. Cotransport of L-leucine and H+, no gene assigned.
- Oxaloacetate [extracellular] + H+ [extracellular] + Citrate [extracellular] ⇌ Oxaloacetate [cytosol] + H+ [cytosol] + Citrate [cytosol]. JM_Cre_733, no gene assigned.
- Folate [extracellular] ⇌ Folate [cytosol]. Folate Transport (Plasma Membrane), no gene assigned.
- 2 Glycine [extracellular] + 2 H+ [extracellular] ⇌ 2 Glycine [cytosol] + 2 H+ [cytosol]. Cotransport of L-glycine and H+, no gene assigned.
- L-Lysine [extracellular] ⇌ L-Lysine [cytosol]. L-lysine transport via diffusion (extracellular to periplasm), no gene assigned.
- L-Arginine [extracellular] + L-Glutamine [extracellular] ⇌ L-Arginine [cytosol] + L-Glutamine [cytosol]. sodium independent glutamine/arginine exchange, no gene assigned.
- L-Glutamate [extracellular] + L-Proline [extracellular] ⇌ L-Glutamate [cytosol] + L-Proline [cytosol]. -, no gene assigned.
- L-Glutamate [extracellular] + L-Aspartate [extracellular] ⇌ L-Glutamate [cytosol] + L-Aspartate [cytosol]. aspartate-glutamate peroxisomal shuttle, no gene assigned.
- 2 L-Serine [extracellular] + 2 H+ [extracellular] ⇌ 2 L-Serine [cytosol] + 2 H+ [cytosol]. Cotransport of L-serine and H+, no gene assigned.
- 2 H+ [extracellular] + 2 L-Cysteine [extracellular] ⇌ 2 H+ [cytosol] + 2 L-Cysteine [cytosol]. Cotransport of L-cysteine and H+, no gene assigned.
- 2 L-Alanine [extracellular] + 2 H+ [extracellular] ⇌ 2 L-Alanine [cytosol] + 2 H+ [cytosol]. Cotransport of L-alanine and H+, no gene assigned.
- H+ [extracellular] + L-Isoleucine [extracellular] ⇌ H+ [cytosol] + L-Isoleucine [cytosol]. Trans-Rxnbwi-115637.Ce.Maizeexp.Ile_Ile, no gene assigned.
- D-Glucose [extracellular] + Phosphoenolpyruvate [cytosol] → Pyruvate [cytosol] + D-glucose-6-phosphate [cytosol]. D-Glucose Transport Via Pep:Pyr Pts, no gene assigned.
- L-Asparagine [extracellular] ⇌ L-Asparagine [cytosol]. Trans-Rxnbwi-115362.Ce.Maizeexp.Asn_Asn, no gene assigned.
- L-Threonine [extracellular] + Na+ [extracellular] ⇌ L-Threonine [cytosol] + Na+ [cytosol]. L-threonine  via sodium symport (periplasm), no gene assigned.